# Nitrogen cycle - Acinetobacter sp. P1332
KEGG pathway acpz01310
Organism: Acinetobacter sp. P1332 (Prokaryotes > Bacteria > other Gammaproteobacteria > Acinetobacter)
Projected from a reference pathway through KEGG orthologs, so not all of it need apply to this organism.
Only part of this genome's gene assignments is listed here.
Class: Pathway map

This map is essentially the same as map00910 Nitrogen metabolism, but an emphasis here is how chemical compounds are transformed as a biogeochemical cycle and how different microorganisms are involved in specific transformation processes represented by KEGG module M numbers. They include: nitrogen fixation of converting atmospheric nitrogen to ammonia by diazotrophs, such as Rhizobium and Klebsiella, nitrification or oxidation of ammonia to nitrite and nitrate by denitrifying bacteria, such as Nitrosospira, denitrification or reduction of nitrate ultimately to molecular nitrogen by denitrifying bacteria, such as Pseudomonas, dissimilatory nitrate reduction from nitrate to ammonia by many bacteria including Enterobacteria, and annamox or anaerobic ammonium oxidation for conversion of nitrite and ammonium ion directly to molecular nitrogen by certain Planctomycetota. In the nitrogen cycle, eukaryotes are involved only in the energy-consuming assimilatory nitrate reduction. More details of organism groups responsible for each transformation step can be viewed from Taxonomy mapping.

Reactions
- Nitrite => Ammonia. Ammonia + 3 NAD+ + 2 H2O <=> Nitrite + 3 NADH + 3 H+ (R00787, EC 1.7.1.4). Catalysed by nitrite reductase [NAD(P)H] large subunit: nirD (ACFN7Z_05715).
